Skeletal Muscle ['T3(81363)'] (ACabbia/tissueModels-distance): Lysine metabolism
Organism: an organism or community that the file does not name
6 reactions and 6 genes.
The model file names no subsystems; reactions are grouped by the subsystem or pathway that their identifiers have in BiGG, VMH, KEGG or MetaCyc, so a group may be only a fragment of its pathway.

1. 2-Oxoadipate:lipoamde 2-oxidoreductase(decarboxylating and acceptor-succinylating) (mitochondria) (2OXOADOXm), EC 1.2.1.52, 1.2.4.2, 1.8.1.4
   2-oxoadipate(2-) + coenzyme A(4-) + NAD(1-) => CO2 + glutaryl-CoA(5-) + NADH(2-)  (mitochondrion)
   Genes: HGNC:21350 and HGNC:2898 and HGNC:2911 and HGNC:8124

2. N6-(L-1,3-Dicarboxypropyl)-L-lysine:NAD+ oxidoreductase; N6-(L-1,3-Dicarboxypropyl)-L-lysine:NAD+ oxidoreductase (L-glutamate-forming) Lysine degradation EC:1.5.1.9 (r0525)
   H2O + NAD(1-) + L-saccharopinate(1-) <=> L-allysine + L-glutamate(1-) + H+ + NADH(2-)  (mitochondrion)
   Genes: HGNC:17366

3. L-aminoadipate-semialdehyde dehydrogenase (NADH), mitochondrial (AASAD3m), EC 1.2.1.31
   L-allysine + H2O + NAD(1-) => L-2-aminoadipate(1-) + 2 H+ + NADH(2-)  (mitochondrion)

4. L-2-Aminoadipate:2-oxoglutarate aminotransferase Lysine biosynthesis / Lysine degradation EC:2.6.1.39 (r0450)
   L-2-aminoadipate(1-) + 2-oxoglutarate(2-) <=> 2-oxoadipate(2-) + L-glutamate(1-)  (mitochondrion)
   Genes: HGNC:17929

5. saccharopine dehydrogenase (NADP, L-lysine forming), mitochondrial (SACCD3m), EC 1.5.1.8
   2-oxoglutarate(2-) + H+ + L-lysinium(1+) + NADPH(4-) => H2O + NADP(3-) + L-saccharopinate(1-)  (mitochondrion)
   Genes: HGNC:17366

6. saccharopine dehydrogenase (NAD, L-glutamate forming), mitochondrial (SACCD4m), EC 1.5.1.10, 1.5.1.9
   H2O + NADP(3-) + L-saccharopinate(1-) => L-allysine + L-glutamate(1-) + H+ + NADPH(4-)  (mitochondrion)
   Genes: HGNC:17366